Pyruvate metabolism - Geobacillus sp. Y4.1MC1
KEGG pathway gmc00620
Organism: Geobacillus sp. Y4.1MC1 (Prokaryotes > Bacteria > Bacilli > Geobacillus)
Genes are placed on KEGG's reference pathway by orthology. The organism may not use every step.
Class: Metabolism > Carbohydrate metabolism

Pyruvate oxidation, pyruvate => acetyl-CoA (module M00307, complete in this genome)
1) Pyruvate + Thiamin diphosphate => 2-(alpha-Hydroxyethyl)thiamine diphosphate. Pyruvate + Thiamin diphosphate <=> 2-(alpha-Hydroxyethyl)thiamine diphosphate + CO2 (R00014, EC 1.2.4.1). Catalysed by pyruvate dehydrogenase E1 component subunit alpha: GY4MC1_0223, GY4MC1_2841; pyruvate dehydrogenase E1 component subunit beta: GY4MC1_2840, GY4MC1_0224.
2) 2-(alpha-Hydroxyethyl)thiamine diphosphate + Enzyme N6-(lipoyl)lysine <=> [Dihydrolipoyllysine-residue acetyltransferase] S-acetyldihydrolipoyllysine + Thiamin diphosphate (R03270, EC 1.2.4.1). Catalysed by pyruvate dehydrogenase E1 component subunit alpha: GY4MC1_0223, GY4MC1_2841; pyruvate dehydrogenase E1 component subunit beta: GY4MC1_2840, GY4MC1_0224.
3) [Dihydrolipoyllysine-residue acetyltransferase] S-acetyldihydrolipoyllysine <=> Acetyl-CoA + Enzyme N6-(dihydrolipoyl)lysine. Acetyl-CoA + Enzyme N6-(dihydrolipoyl)lysine <=> CoA + [Dihydrolipoyllysine-residue acetyltransferase] S-acetyldihydrolipoyllysine (R02569, EC 2.3.1.12). Catalysed by pyruvate dehydrogenase E2 component (dihydrolipoyllysine-residue acetyltransferase): GY4MC1_2429, GY4MC1_2278, GY4MC1_2839, GY4MC1_0222.
- Alternative to steps 1-3: Pyruvate => Acetyl-CoA. Pyruvate + CoA + NAD+ <=> Acetyl-CoA + CO2 + NADH + H+ (R00209, EC 1.2.1.104). Catalysed by pyruvate dehydrogenase E1 component subunit alpha: GY4MC1_0223, GY4MC1_2841; pyruvate dehydrogenase E1 component subunit beta: GY4MC1_2840, GY4MC1_0224; dihydrolipoyl dehydrogenase: GY4MC1_2838, GY4MC1_1198, GY4MC1_1506; pyruvate dehydrogenase E2 component (dihydrolipoyllysine-residue acetyltransferase): GY4MC1_2429, GY4MC1_2278, GY4MC1_2839, GY4MC1_0222. Alternatively: 2 Reduced ferredoxin + Acetyl-CoA + CO2 + 2 H+ <=> 2 Oxidized ferredoxin + Pyruvate + CoA (R01196, EC 1.2.7.11). Catalysed by 2-oxoglutarate/2-oxoacid ferredoxin oxidoreductase subunit alpha: GY4MC1_2600; 2-oxoglutarate/2-oxoacid ferredoxin oxidoreductase subunit beta: GY4MC1_2599.
4) Enzyme N6-(dihydrolipoyl)lysine <=> Enzyme N6-(lipoyl)lysine. Enzyme N6-(dihydrolipoyl)lysine + NAD+ <=> Enzyme N6-(lipoyl)lysine + NADH + H+ (R07618, EC 1.8.1.4). Catalysed by dihydrolipoyl dehydrogenase: GY4MC1_2838, GY4MC1_1198, GY4MC1_1506.

Phosphate acetyltransferase-acetate kinase pathway, acetyl-CoA => acetate (module M00579, complete in this genome)
1) Acetyl-CoA <=> Acetyl phosphate. Acetyl-CoA + Orthophosphate <=> CoA + Acetyl phosphate (R00230, EC 2.3.1.8). Catalysed by phosphate acetyltransferase: GY4MC1_3757; putative phosphotransacetylase: GY4MC1_1868.
2) Acetyl phosphate <=> Acetate. ATP + Acetate <=> ADP + Acetyl phosphate (R00315, EC 2.7.2.1). Catalysed by acetate kinase: GY4MC1_0806.

Further reactions
- Oxaloacetate <=> (S)-Malate. (S)-Malate + NAD+ <=> Oxaloacetate + NADH + H+ (R00342, EC 1.1.1.37). Catalysed by malate dehydrogenase: GY4MC1_0835.
- Phosphoenolpyruvate => Pyruvate. ATP + Pyruvate <=> ADP + Phosphoenolpyruvate (R00200, EC 2.7.1.40). Catalysed by pyruvate kinase: GY4MC1_0829.
- Acetyl phosphate => Acetate. Acetyl phosphate + H2O <=> Acetate + Orthophosphate (R00317, EC 3.6.1.7). Catalysed by acylphosphatase: GY4MC1_3372.
- Acetyl-CoA + Formate <=> Pyruvate. Acetyl-CoA + Formate <=> CoA + Pyruvate (R00212, EC 2.3.1.54). Catalysed by formate C-acetyltransferase: GY4MC1_3791.
- Acetate <=> Acetyl adenylate. ATP + Acetate <=> Diphosphate + Acetyl adenylate (R00316, EC 6.2.1.1). Catalysed by acetyl-CoA synthetase: GY4MC1_0798, GY4MC1_0810, GY4MC1_0787, GY4MC1_2262.
- Acetyl adenylate <=> Acetyl-CoA. Acetyl adenylate + CoA <=> AMP + Acetyl-CoA (R00236, EC 6.2.1.1). Catalysed by acetyl-CoA synthetase: GY4MC1_0798, GY4MC1_0810, GY4MC1_0787, GY4MC1_2262.
- Acetyl-CoA => Acetoacetyl-CoA. 2 Acetyl-CoA <=> CoA + Acetoacetyl-CoA (R00238, EC 2.3.1.9). Catalysed by acetyl-CoA C-acetyltransferase: GY4MC1_3739, GY4MC1_2258.
- Acetyl-CoA => (S)-Malate. (S)-Malate + CoA <=> Acetyl-CoA + H2O + Glyoxylate (R00472, EC 2.3.3.9). Catalysed by malate synthase: GY4MC1_1628.
- (S)-Malate <=> Pyruvate. (S)-Malate + NAD+ <=> Pyruvate + CO2 + NADH + H+ (R00214, EC 1.1.1.38). Catalysed by malate dehydrogenase (oxaloacetate-decarboxylating): GY4MC1_2386, GY4MC1_1629.
- Pyruvate => Oxaloacetate. ATP + Pyruvate + HCO3- <=> ADP + Orthophosphate + Oxaloacetate (R00344, EC 6.4.1.1). Catalysed by pyruvate carboxylase: GY4MC1_2817.
- Acetate <=> Acetyl-CoA. Succinyl-CoA + Acetate <=> Acetyl-CoA + Succinate (R10343, EC 2.8.3.18). Catalysed by succinyl-CoA:acetate CoA-transferase: GY4MC1_3341.
- Acetyl-CoA => Malonyl-CoA. ATP + Acetyl-CoA + HCO3- <=> ADP + Orthophosphate + Malonyl-CoA (R00742, EC 6.4.1.2). Catalysed by acetyl-CoA carboxylase, biotin carboxylase subunit: GY4MC1_1170, GY4MC1_1700; acetyl-CoA carboxylase carboxyl transferase subunit alpha: GY4MC1_0827; acetyl-CoA carboxylase carboxyl transferase subunit beta: GY4MC1_0826; acetyl-CoA carboxylase biotin carboxyl carrier protein: GY4MC1_1169, GY4MC1_1701.
- Acetyl-CoA => alpha-Isopropylmalate. alpha-Isopropylmalate + CoA <=> Acetyl-CoA + 3-Methyl-2-oxobutanoic acid + H2O (R01213, EC 2.3.3.13). Catalysed by 2-isopropylmalate synthase: GY4MC1_0912.
- (R)-Lactate => Pyruvate. (R)-Lactate + 2 Ferricytochrome c <=> Pyruvate + 2 Ferrocytochrome c + 2 H+ (R00197, EC 1.1.2.4). Catalysed by D-lactate dehydrogenase (cytochrome): GY4MC1_0225.
- Oxaloacetate <=> Phosphoenolpyruvate. ATP + Oxaloacetate <=> ADP + Phosphoenolpyruvate + CO2 (R00341, EC 4.1.1.49). Catalysed by phosphoenolpyruvate carboxykinase (ATP): GY4MC1_0743.
- Phosphoenolpyruvate => Pyruvate. Nucleoside triphosphate + Pyruvate <=> NDP + Phosphoenolpyruvate (R02320, EC 2.7.1.40). Catalysed by pyruvate kinase: GY4MC1_0829.
- (S)-Malate <=> Fumarate. (S)-Malate <=> Fumarate + H2O (R01082, EC 4.2.1.2). Catalysed by fumarate hydratase, class I: GY4MC1_3354.
- (S)-Malate <=> Oxaloacetate. (S)-Malate + FAD <=> Oxaloacetate + FADH2 (R01257, EC 1.1.5.4). Catalysed by malate dehydrogenase (quinone): GY4MC1_3418.
- (S)-Lactate <=> Pyruvate. (S)-Lactate + NAD+ <=> Pyruvate + NADH + H+ (R00703, EC 1.1.1.27). Catalysed by L-lactate dehydrogenase: GY4MC1_3298.
- Acetaldehyde <=> Acetyl-CoA. Acetaldehyde + CoA + NAD+ <=> Acetyl-CoA + NADH + H+ (R00228, EC 1.2.1.10). Catalysed by acetaldehyde dehydrogenase (acetylating): GY4MC1_3213; acetaldehyde dehydrogenase / alcohol dehydrogenase: GY4MC1_3793; acetaldehyde dehydrogenase: GY4MC1_1595, GY4MC1_1883.
- Acetaldehyde <=> Acetate. Acetaldehyde + NAD+ + H2O <=> Acetate + NADH + H+ (R00710, EC 1.2.1.3). Catalysed by aldehyde dehydrogenase (NAD+): GY4MC1_2949, GY4MC1_1491.
- Acetaldehyde <=> Acetate. Acetaldehyde + NADP+ + H2O <=> Acetate + NADPH + H+ (R00711, EC 1.2.1.-). Catalysed by aldehyde dehydrogenase: GY4MC1_0254.
- Ethanol <=> Acetaldehyde. Ethanol + NAD+ <=> Acetaldehyde + NADH + H+ (R00754, EC 1.1.1.1). Catalysed by acetaldehyde dehydrogenase / alcohol dehydrogenase: GY4MC1_3793; alcohol dehydrogenase, propanol-preferring: GY4MC1_3092, GY4MC1_3718, GY4MC1_2900.
- (R)-S-Lactoylglutathione => (R)-Lactate. (R)-S-Lactoylglutathione + H2O <=> Glutathione + (R)-Lactate (R01736, EC 3.1.2.6). Catalysed by hydroxyacylglutathione hydrolase: GY4MC1_1126.
- Methylglyoxal <=> (S)-Lactaldehyde. (S)-Lactaldehyde + NADP+ <=> Methylglyoxal + NADPH + H+ (R02260, EC 1.1.1.283). Catalysed by methylglyoxal/glyoxal reductase: GY4MC1_3244.
- (R)-S-Lactoylglutathione <=> Methylglyoxal. (R)-S-Lactoylglutathione <=> Glutathione + Methylglyoxal (R02530, EC 4.4.1.5). Catalysed by lactoylglutathione lyase: GY4MC1_2495.

Compounds on the reference map, across all species
Pyruvate; Acetyl-CoA; Acetate; Oxaloacetate; Succinate; Formate; Thiamin diphosphate; Phosphoenolpyruvate; Malonyl-CoA; Acetaldehyde; Fumarate; (S)-Malate; (S)-Lactate; Acetyl phosphate; (R)-Lactate; Acetoacetyl-CoA; (S)-Lactaldehyde; Ethanol; Methylglyoxal; (R)-Lactaldehyde; (R)-2-Hydroxybutane-1,2,4-tricarboxylate; (R)-2-Ethylmalate; alpha-Isopropylmalate; Acetylenedicarboxylate; (R)-S-Lactoylglutathione; 2-Hydroxyethylenedicarboxylate; 2-(alpha-Hydroxyethyl)thiamine diphosphate; Acetyl adenylate; 2-Propylmalate; Enzyme N6-(lipoyl)lysine; Enzyme N6-(dihydrolipoyl)lysine; [Dihydrolipoyllysine-residue acetyltransferase] S-acetyldihydrolipoyllysine

Modules complete in this genome
- Phosphate acetyltransferase-acetate kinase pathway, acetyl-CoA => acetate (M00579)
- Pyruvate oxidation, pyruvate => acetyl-CoA (M00307)

Related pathways
- Glycolysis / Gluconeogenesis; Citrate cycle (TCA cycle); Fatty acid biosynthesis; Alanine, aspartate and glutamate metabolism; Glycine, serine and threonine metabolism; Valine, leucine and isoleucine biosynthesis; Lysine biosynthesis; Glyoxylate and dicarboxylate metabolism; Propanoate metabolism; Butanoate metabolism; Nicotinate and nicotinamide metabolism
